Pelethenecus_faecipullorum_corn_gapFilled_adapted (ParkinsonLab/Chicken_microbiome), a genome-scale metabolic model of an organism or community that the file does not name: subsystems with one or two reactions (part 2 of 3)

methylaspartate cycle
1. L-Glutamate:NAD+ oxidoreductase (deaminating) (rxn00182_c0), EC 1.4.1.3
   H2O + NAD + L-Glutamate ⇌ H+ + NH3 + NADH + 2-Oxoglutarate  (cytosol)
   Genes: k141_77_39063_37723
2. acetyl-CoA:oxaloacetate C-acetyltransferase (thioester-hydrolysing) (rxn00256_c0), EC 2.3.3.3, 2.3.3.16, 2.3.3.1, 4.1.3.7
   H2O + Acetyl-CoA + Oxaloacetate → H+ + CoA + Citrate  (cytosol)
   Genes: k141_112_50871_49660 or k141_67_23990_25276

ethene biosynthesis IV (engineered)
1. L-Glutamate:NAD+ oxidoreductase (deaminating) (rxn00182_c0), EC 1.4.1.3
   H2O + NAD + L-Glutamate ⇌ H+ + NH3 + NADH + 2-Oxoglutarate  (cytosol)
   Genes: k141_77_39063_37723

L-glutamate degradation XI (reductive Stickland reaction)
1. L-Glutamate:NAD+ oxidoreductase (deaminating) (rxn00182_c0), EC 1.4.1.3
   H2O + NAD + L-Glutamate ⇌ H+ + NH3 + NADH + 2-Oxoglutarate  (cytosol)
   Genes: k141_77_39063_37723

L-glutamate biosynthesis III
1. L-Glutamate:NADP+ oxidoreductase (deaminating) (rxn00184_c0), EC 1.4.1.4
   H2O + NADP + L-Glutamate ⇌ H+ + NH3 + 2-Oxoglutarate + NADPH  (cytosol)
   Genes: k141_67_24041_25279 and k141_77_39063_37723

L-glutamine degradation I
1. L-Glutamine amidohydrolase (rxn00189_c0), EC 6.3.5.5, 2.7.2.9
   H2O + L-Glutamine → NH3 + L-Glutamate  (cytosol)
   Genes: (k141_95_53638_56784 and k141_95_52581_53606) or k141_100_34512_36308

L-glutamate biosynthesis I
1. L-Glutamine amidohydrolase (rxn00189_c0), EC 6.3.5.5, 2.7.2.9
   H2O + L-Glutamine → NH3 + L-Glutamate  (cytosol)
   Genes: (k141_95_53638_56784 and k141_95_52581_53606) or k141_100_34512_36308

glutaminyl-tRNAgln biosynthesis via transamidation
1. L-Glutamine amidohydrolase (rxn00189_c0), EC 6.3.5.5, 2.7.2.9
   H2O + L-Glutamine → NH3 + L-Glutamate  (cytosol)
   Genes: (k141_95_53638_56784 and k141_95_52581_53606) or k141_100_34512_36308
2. L-Glutamate:tRNA(Glu) ligase (AMP-forming) (rxn06937_c0), EC 6.1.1.24
   ATP + L-Glutamate + tRNA-Glu → H+ + AMP + PPi + L-Glutamyl-tRNA-Glu  (cytosol)
   Genes: k141_91_27108_28673

trans-4-hydroxy-L-proline degradation II
1. 2,5-dioxopentanoate:NADP+ 5-oxidoreductase (rxn00196_c0), EC 1.2.1.3, 1.1.1.70
   H2O + NADP + 2,5-Dioxopentanoate ⇌ 2 H+ + 2-Oxoglutarate + NADPH  (cytosol)
   Genes: k141_62_6360_7634

L-arabinose degradation III
1. 2,5-dioxopentanoate:NADP+ 5-oxidoreductase (rxn00196_c0), EC 1.2.1.3, 1.1.1.70
   H2O + NADP + 2,5-Dioxopentanoate ⇌ 2 H+ + 2-Oxoglutarate + NADPH  (cytosol)
   Genes: k141_62_6360_7634

D-galacturonate degradation II
1. 2,5-dioxopentanoate:NADP+ 5-oxidoreductase (rxn00196_c0), EC 1.2.1.3, 1.1.1.70
   H2O + NADP + 2,5-Dioxopentanoate ⇌ 2 H+ + 2-Oxoglutarate + NADPH  (cytosol)
   Genes: k141_62_6360_7634

D-galactarate degradation II
1. 2,5-dioxopentanoate:NADP+ 5-oxidoreductase (rxn00196_c0), EC 1.2.1.3, 1.1.1.70
   H2O + NADP + 2,5-Dioxopentanoate ⇌ 2 H+ + 2-Oxoglutarate + NADPH  (cytosol)
   Genes: k141_62_6360_7634
2. galactarate hydro-lyase (5-dehydro-4-deoxy-D-glucarate-forming) (rxn03887_c0), EC 4.2.1.42
   D-Mucic acid → H2O + 5-Dehydro-4-deoxy-D-glucarate  (cytosol)
   Genes: k141_112_3218_4654

D-glucarate degradation II
1. 2,5-dioxopentanoate:NADP+ 5-oxidoreductase (rxn00196_c0), EC 1.2.1.3, 1.1.1.70
   H2O + NADP + 2,5-Dioxopentanoate ⇌ 2 H+ + 2-Oxoglutarate + NADPH  (cytosol)
   Genes: k141_62_6360_7634

D-glucuronate degradation II
1. 2,5-dioxopentanoate:NADP+ 5-oxidoreductase (rxn00196_c0), EC 1.2.1.3, 1.1.1.70
   H2O + NADP + 2,5-Dioxopentanoate ⇌ 2 H+ + 2-Oxoglutarate + NADPH  (cytosol)
   Genes: k141_62_6360_7634

L-lyxonate degradation
1. 2,5-dioxopentanoate:NADP+ 5-oxidoreductase (rxn00196_c0), EC 1.2.1.3, 1.1.1.70
   H2O + NADP + 2,5-Dioxopentanoate ⇌ 2 H+ + 2-Oxoglutarate + NADPH  (cytosol)
   Genes: k141_62_6360_7634

D-xylose degradation V
1. 2,5-dioxopentanoate:NADP+ 5-oxidoreductase (rxn00196_c0), EC 1.2.1.3, 1.1.1.70
   H2O + NADP + 2,5-Dioxopentanoate ⇌ 2 H+ + 2-Oxoglutarate + NADPH  (cytosol)
   Genes: k141_62_6360_7634

oxalate degradation IV
1. oxalate:oxygen oxidoreductase (rxn00204_c0), EC 1.2.3.4
   2 H+ + O2 + Oxalate → 2 CO2 + H2O2  (cytosol)
   Genes: k141_100_50024_51646 and k141_96_24927_26324

type I lipoteichoic acid biosynthesis (S. aureus)
1. UTP:alpha-D-glucose-1-phosphate uridylyltransferase (rxn00213_c0), EC 2.7.7.64, 2.7.7.9
   UTP + Glucose-1-phosphate ⇌ PPi + UDP-glucose  (cytosol)
   Genes: k141_95_14028_14846

L-lysine fermentation to acetate and butanoate
1. ATP:acetate phosphotransferase (rxn00225_c0), EC 2.7.2.1
   ATP + Acetate ⇌ ADP + Acetylphosphate  (cytosol)
   Genes: k141_123_72288_71104

purine nucleobases degradation I (anaerobic)
1. ATP:acetate phosphotransferase (rxn00225_c0), EC 2.7.2.1
   ATP + Acetate ⇌ ADP + Acetylphosphate  (cytosol)
   Genes: k141_123_72288_71104
2. 5,10-Methenyltetrahydrofolate 5-hydrolase(decyclizing) (rxn01211_c0), EC 3.5.4.9
   H2O + 5-10-Methenyltetrahydrofolate ⇌ H+ + 10-Formyltetrahydrofolate  (cytosol)
   Genes: k141_103_2829_1996

gallate degradation III (anaerobic)
1. ATP:acetate phosphotransferase (rxn00225_c0), EC 2.7.2.1
   ATP + Acetate ⇌ ADP + Acetylphosphate  (cytosol)
   Genes: k141_123_72288_71104

acetate and ATP formation from acetyl-CoA I
1. ATP:acetate phosphotransferase (rxn00225_c0), EC 2.7.2.1
   ATP + Acetate ⇌ ADP + Acetylphosphate  (cytosol)
   Genes: k141_123_72288_71104

pyruvate fermentation to acetate II
1. ATP:acetate phosphotransferase (rxn00225_c0), EC 2.7.2.1
   ATP + Acetate ⇌ ADP + Acetylphosphate  (cytosol)
   Genes: k141_123_72288_71104

glycine degradation (Stickland reaction)
1. ATP:acetate phosphotransferase (rxn00225_c0), EC 2.7.2.1
   ATP + Acetate ⇌ ADP + Acetylphosphate  (cytosol)
   Genes: k141_123_72288_71104

lactate fermentation to acetate, CO2 and hydrogen (Desulfovibrionales)
1. ATP:acetate phosphotransferase (rxn00225_c0), EC 2.7.2.1
   ATP + Acetate ⇌ ADP + Acetylphosphate  (cytosol)
   Genes: k141_123_72288_71104
2. pyruvate ferredoxin oxidoreductase (rxn05938_c0), EC 1.2.7.1
   H+ + CO2 + Acetyl-CoA + 2 Reducedferredoxin ⇌ Pyruvate + CoA + 2 Oxidizedferredoxin  (cytosol)
   Genes: k141_67_8900_12442

glyoxylate cycle
1. acetyl-CoA:oxaloacetate C-acetyltransferase (thioester-hydrolysing) (rxn00256_c0), EC 2.3.3.3, 2.3.3.16, 2.3.3.1, 4.1.3.7
   H2O + Acetyl-CoA + Oxaloacetate → H+ + CoA + Citrate  (cytosol)
   Genes: k141_112_50871_49660 or k141_67_23990_25276

TCA cycle IV (2-oxoglutarate decarboxylase)
1. acetyl-CoA:oxaloacetate C-acetyltransferase (thioester-hydrolysing) (rxn00256_c0), EC 2.3.3.3, 2.3.3.16, 2.3.3.1, 4.1.3.7
   H2O + Acetyl-CoA + Oxaloacetate → H+ + CoA + Citrate  (cytosol)
   Genes: k141_112_50871_49660 or k141_67_23990_25276

partial TCA cycle (obligate autotrophs)
1. acetyl-CoA:oxaloacetate C-acetyltransferase (thioester-hydrolysing) (rxn00256_c0), EC 2.3.3.3, 2.3.3.16, 2.3.3.1, 4.1.3.7
   H2O + Acetyl-CoA + Oxaloacetate → H+ + CoA + Citrate  (cytosol)
   Genes: k141_112_50871_49660 or k141_67_23990_25276

TCA cycle V (2-oxoglutarate synthase)
1. acetyl-CoA:oxaloacetate C-acetyltransferase (thioester-hydrolysing) (rxn00256_c0), EC 2.3.3.3, 2.3.3.16, 2.3.3.1, 4.1.3.7
   H2O + Acetyl-CoA + Oxaloacetate → H+ + CoA + Citrate  (cytosol)
   Genes: k141_112_50871_49660 or k141_67_23990_25276

TCA cycle VII (acetate-producers)
1. acetyl-CoA:oxaloacetate C-acetyltransferase (thioester-hydrolysing) (rxn00256_c0), EC 2.3.3.3, 2.3.3.16, 2.3.3.1, 4.1.3.7
   H2O + Acetyl-CoA + Oxaloacetate → H+ + CoA + Citrate  (cytosol)
   Genes: k141_112_50871_49660 or k141_67_23990_25276

TCA cycle VI (Helicobacter)
1. acetyl-CoA:oxaloacetate C-acetyltransferase (thioester-hydrolysing) (rxn00256_c0), EC 2.3.3.3, 2.3.3.16, 2.3.3.1, 4.1.3.7
   H2O + Acetyl-CoA + Oxaloacetate → H+ + CoA + Citrate  (cytosol)
   Genes: k141_112_50871_49660 or k141_67_23990_25276

TCA cycle I (prokaryotic)
1. acetyl-CoA:oxaloacetate C-acetyltransferase (thioester-hydrolysing) (rxn00256_c0), EC 2.3.3.3, 2.3.3.16, 2.3.3.1, 4.1.3.7
   H2O + Acetyl-CoA + Oxaloacetate → H+ + CoA + Citrate  (cytosol)
   Genes: k141_112_50871_49660 or k141_67_23990_25276

L-alanine degradation I
1. alanine racemase (rxn00283_c0), EC 5.1.1.10, 5.1.1.1
   L-Alanine ⇌ D-Alanine  (cytosol)
   Genes: k141_85_54709_53564

ansatrienin biosynthesis
1. alanine racemase (rxn00283_c0), EC 5.1.1.10, 5.1.1.1
   L-Alanine ⇌ D-Alanine  (cytosol)
   Genes: k141_85_54709_53564

PWY-8072
1. alanine racemase (rxn00283_c0), EC 5.1.1.10, 5.1.1.1
   L-Alanine ⇌ D-Alanine  (cytosol)
   Genes: k141_85_54709_53564

UDP-N-acetyl-D-galactosamine biosynthesis I
1. UDP-N-acetyl-D-glucosamine 4-epimerase (rxn00295_c0), EC 5.1.3.7
   UDP-N-acetylglucosamine ⇌ UDP-N-acetyl-D-galactosamine  (cytosol)
   Genes: k141_90_33725_32718

teichuronic acid biosynthesis (B. subtilis 168)
1. UDP-N-acetyl-D-glucosamine 4-epimerase (rxn00295_c0), EC 5.1.3.7
   UDP-N-acetylglucosamine ⇌ UDP-N-acetyl-D-galactosamine  (cytosol)
   Genes: k141_90_33725_32718

L-homoserine biosynthesis
1. ATP:L-aspartate 4-phosphotransferase (rxn00337_c0), EC 2.7.2.4
   ATP + L-Aspartate ⇌ ADP + 4-Phospho-L-aspartate  (cytosol)
   Genes: k141_81_5890_7182
2. L-Aspartate-4-semialdehyde:NADP+ oxidoreductase (phosphorylating) (rxn01643_c0), EC 1.2.1.11
   Phosphate + NADP + L-Aspartate4-semialdehyde ⇌ H+ + NADPH + 4-Phospho-L-aspartate  (cytosol)
   Genes: k141_81_4881_5840

ectoine biosynthesis
1. ATP:L-aspartate 4-phosphotransferase (rxn00337_c0), EC 2.7.2.4
   ATP + L-Aspartate ⇌ ADP + 4-Phospho-L-aspartate  (cytosol)
   Genes: k141_81_5890_7182
2. L-Aspartate-4-semialdehyde:NADP+ oxidoreductase (phosphorylating) (rxn01643_c0), EC 1.2.1.11
   Phosphate + NADP + L-Aspartate4-semialdehyde ⇌ H+ + NADPH + 4-Phospho-L-aspartate  (cytosol)
   Genes: k141_81_4881_5840

spermidine biosynthesis II
1. ATP:L-aspartate 4-phosphotransferase (rxn00337_c0), EC 2.7.2.4
   ATP + L-Aspartate ⇌ ADP + 4-Phospho-L-aspartate  (cytosol)
   Genes: k141_81_5890_7182
2. L-Aspartate-4-semialdehyde:NADP+ oxidoreductase (phosphorylating) (rxn01643_c0), EC 1.2.1.11
   Phosphate + NADP + L-Aspartate4-semialdehyde ⇌ H+ + NADPH + 4-Phospho-L-aspartate  (cytosol)
   Genes: k141_81_4881_5840

norspermidine biosynthesis
1. ATP:L-aspartate 4-phosphotransferase (rxn00337_c0), EC 2.7.2.4
   ATP + L-Aspartate ⇌ ADP + 4-Phospho-L-aspartate  (cytosol)
   Genes: k141_81_5890_7182
2. L-Aspartate-4-semialdehyde:NADP+ oxidoreductase (phosphorylating) (rxn01643_c0), EC 1.2.1.11
   Phosphate + NADP + L-Aspartate4-semialdehyde ⇌ H+ + NADPH + 4-Phospho-L-aspartate  (cytosol)
   Genes: k141_81_4881_5840

grixazone biosynthesis
1. ATP:L-aspartate 4-phosphotransferase (rxn00337_c0), EC 2.7.2.4
   ATP + L-Aspartate ⇌ ADP + 4-Phospho-L-aspartate  (cytosol)
   Genes: k141_81_5890_7182
2. L-Aspartate-4-semialdehyde:NADP+ oxidoreductase (phosphorylating) (rxn01643_c0), EC 1.2.1.11
   Phosphate + NADP + L-Aspartate4-semialdehyde ⇌ H+ + NADPH + 4-Phospho-L-aspartate  (cytosol)
   Genes: k141_81_4881_5840

L-methionine biosynthesis IV
1. ATP:L-aspartate 4-phosphotransferase (rxn00337_c0), EC 2.7.2.4
   ATP + L-Aspartate ⇌ ADP + 4-Phospho-L-aspartate  (cytosol)
   Genes: k141_81_5890_7182
2. L-Aspartate-4-semialdehyde:NADP+ oxidoreductase (phosphorylating) (rxn01643_c0), EC 1.2.1.11
   Phosphate + NADP + L-Aspartate4-semialdehyde ⇌ H+ + NADPH + 4-Phospho-L-aspartate  (cytosol)
   Genes: k141_81_4881_5840

platensimycin biosynthesis
1. ATP:L-aspartate 4-phosphotransferase (rxn00337_c0), EC 2.7.2.4
   ATP + L-Aspartate ⇌ ADP + 4-Phospho-L-aspartate  (cytosol)
   Genes: k141_81_5890_7182
2. L-Aspartate-4-semialdehyde:NADP+ oxidoreductase (phosphorylating) (rxn01643_c0), EC 1.2.1.11
   Phosphate + NADP + L-Aspartate4-semialdehyde ⇌ H+ + NADPH + 4-Phospho-L-aspartate  (cytosol)
   Genes: k141_81_4881_5840

cremeomycin biosynthesis
1. ATP:L-aspartate 4-phosphotransferase (rxn00337_c0), EC 2.7.2.4
   ATP + L-Aspartate ⇌ ADP + 4-Phospho-L-aspartate  (cytosol)
   Genes: k141_81_5890_7182
2. L-Aspartate-4-semialdehyde:NADP+ oxidoreductase (phosphorylating) (rxn01643_c0), EC 1.2.1.11
   Phosphate + NADP + L-Aspartate4-semialdehyde ⇌ H+ + NADPH + 4-Phospho-L-aspartate  (cytosol)
   Genes: k141_81_4881_5840

PWY-6559-2
1. ATP:L-aspartate 4-phosphotransferase (rxn00337_c0), EC 2.7.2.4
   ATP + L-Aspartate ⇌ ADP + 4-Phospho-L-aspartate  (cytosol)
   Genes: k141_81_5890_7182
2. L-Aspartate-4-semialdehyde:NADP+ oxidoreductase (phosphorylating) (rxn01643_c0), EC 1.2.1.11
   Phosphate + NADP + L-Aspartate4-semialdehyde ⇌ H+ + NADPH + 4-Phospho-L-aspartate  (cytosol)
   Genes: k141_81_4881_5840

THRBIOSYN-GS
1. ATP:L-aspartate 4-phosphotransferase (rxn00337_c0), EC 2.7.2.4
   ATP + L-Aspartate ⇌ ADP + 4-Phospho-L-aspartate  (cytosol)
   Genes: k141_81_5890_7182
2. L-Aspartate-4-semialdehyde:NADP+ oxidoreductase (phosphorylating) (rxn01643_c0), EC 1.2.1.11
   Phosphate + NADP + L-Aspartate4-semialdehyde ⇌ H+ + NADPH + 4-Phospho-L-aspartate  (cytosol)
   Genes: k141_81_4881_5840

L-asparagine biosynthesis II
1. L-Aspartate:ammonia ligase (AMP-forming) (rxn00340_c0), EC 6.3.5.4
   ATP + NH3 + L-Aspartate → 2 H+ + AMP + PPi + L-Asparagine  (cytosol)
   Genes: k141_100_34512_36308 or k141_119_31126_32109

L-asparagine degradation I
1. L-Asparagine amidohydrolase (rxn00342_c0), EC 3.5.1.38, 3.5.1.1
   H2O + L-Asparagine → NH3 + L-Aspartate  (cytosol)
   Genes: k141_72_8752_7769 or k141_72_32885_33868

PWY-8402
1. L-Asparagine amidohydrolase (rxn00342_c0), EC 3.5.1.38, 3.5.1.1
   H2O + L-Asparagine → NH3 + L-Aspartate  (cytosol)
   Genes: k141_72_8752_7769 or k141_72_32885_33868

5,6-dimethylbenzimidazole biosynthesis I (aerobic)
1. ATP:riboflavin 5'-phosphotransferase (rxn00392_c0), EC 2.7.1.26
   ATP + Riboflavin → ADP + H+ + FMN  (cytosol)
   Genes: k141_122_7353_8228

roseoflavin biosynthesis
1. ATP:riboflavin 5'-phosphotransferase (rxn00392_c0), EC 2.7.1.26
   ATP + Riboflavin → ADP + H+ + FMN  (cytosol)
   Genes: k141_122_7353_8228

L-tyrosine degradation II
1. L-Tryptophan:2-oxoglutarate aminotransferase (rxn00483_c0), EC 2.6.1.1, 2.6.1.57, 2.6.1.27
   2-Oxoglutarate + L-Tryptophan ⇌ L-Glutamate + Indolepyruvate  (cytosol)
   Genes: k141_37_1550_2665
2. 5-Hydroxy-L-tryptophan:2-oxoglutarate aminotransferase (rxn01947_c0), EC 2.6.1.1, 2.6.1.57, 2.6.1.27
   2-Oxoglutarate + 5-Hydroxy-L-tryptophan ⇌ L-Glutamate + 5-Hydroxyindolepyruvate  (cytosol)
   Genes: k141_37_1550_2665

4-hydroxyphenylpyruvate biosynthesis
1. L-Tryptophan:2-oxoglutarate aminotransferase (rxn00483_c0), EC 2.6.1.1, 2.6.1.57, 2.6.1.27
   2-Oxoglutarate + L-Tryptophan ⇌ L-Glutamate + Indolepyruvate  (cytosol)
   Genes: k141_37_1550_2665
2. 5-Hydroxy-L-tryptophan:2-oxoglutarate aminotransferase (rxn01947_c0), EC 2.6.1.1, 2.6.1.57, 2.6.1.27
   2-Oxoglutarate + 5-Hydroxy-L-tryptophan ⇌ L-Glutamate + 5-Hydroxyindolepyruvate  (cytosol)
   Genes: k141_37_1550_2665

L-tyrosine degradation IV (to 4-methylphenol)
1. L-Tryptophan:2-oxoglutarate aminotransferase (rxn00483_c0), EC 2.6.1.1, 2.6.1.57, 2.6.1.27
   2-Oxoglutarate + L-Tryptophan ⇌ L-Glutamate + Indolepyruvate  (cytosol)
   Genes: k141_37_1550_2665
2. 5-Hydroxy-L-tryptophan:2-oxoglutarate aminotransferase (rxn01947_c0), EC 2.6.1.1, 2.6.1.57, 2.6.1.27
   2-Oxoglutarate + 5-Hydroxy-L-tryptophan ⇌ L-Glutamate + 5-Hydroxyindolepyruvate  (cytosol)
   Genes: k141_37_1550_2665

L-tyrosine degradation V (Stickland reaction)
1. L-Tryptophan:2-oxoglutarate aminotransferase (rxn00483_c0), EC 2.6.1.1, 2.6.1.57, 2.6.1.27
   2-Oxoglutarate + L-Tryptophan ⇌ L-Glutamate + Indolepyruvate  (cytosol)
   Genes: k141_37_1550_2665
2. 5-Hydroxy-L-tryptophan:2-oxoglutarate aminotransferase (rxn01947_c0), EC 2.6.1.1, 2.6.1.57, 2.6.1.27
   2-Oxoglutarate + 5-Hydroxy-L-tryptophan ⇌ L-Glutamate + 5-Hydroxyindolepyruvate  (cytosol)
   Genes: k141_37_1550_2665

indole-3-acetate biosynthesis VI (bacteria)
1. L-Tryptophan:2-oxoglutarate aminotransferase (rxn00483_c0), EC 2.6.1.1, 2.6.1.57, 2.6.1.27
   2-Oxoglutarate + L-Tryptophan ⇌ L-Glutamate + Indolepyruvate  (cytosol)
   Genes: k141_37_1550_2665
2. 5-Hydroxy-L-tryptophan:2-oxoglutarate aminotransferase (rxn01947_c0), EC 2.6.1.1, 2.6.1.57, 2.6.1.27
   2-Oxoglutarate + 5-Hydroxy-L-tryptophan ⇌ L-Glutamate + 5-Hydroxyindolepyruvate  (cytosol)
   Genes: k141_37_1550_2665

L-tryptophan degradation IV (via indole-3-lactate)
1. L-Tryptophan:2-oxoglutarate aminotransferase (rxn00483_c0), EC 2.6.1.1, 2.6.1.57, 2.6.1.27
   2-Oxoglutarate + L-Tryptophan ⇌ L-Glutamate + Indolepyruvate  (cytosol)
   Genes: k141_37_1550_2665
2. 5-Hydroxy-L-tryptophan:2-oxoglutarate aminotransferase (rxn01947_c0), EC 2.6.1.1, 2.6.1.57, 2.6.1.27
   2-Oxoglutarate + 5-Hydroxy-L-tryptophan ⇌ L-Glutamate + 5-Hydroxyindolepyruvate  (cytosol)
   Genes: k141_37_1550_2665

L-tyrosine degradation I
1. L-Tryptophan:2-oxoglutarate aminotransferase (rxn00483_c0), EC 2.6.1.1, 2.6.1.57, 2.6.1.27
   2-Oxoglutarate + L-Tryptophan ⇌ L-Glutamate + Indolepyruvate  (cytosol)
   Genes: k141_37_1550_2665
2. 5-Hydroxy-L-tryptophan:2-oxoglutarate aminotransferase (rxn01947_c0), EC 2.6.1.1, 2.6.1.57, 2.6.1.27
   2-Oxoglutarate + 5-Hydroxy-L-tryptophan ⇌ L-Glutamate + 5-Hydroxyindolepyruvate  (cytosol)
   Genes: k141_37_1550_2665

L-tyrosine biosynthesis I
1. L-Tryptophan:2-oxoglutarate aminotransferase (rxn00483_c0), EC 2.6.1.1, 2.6.1.57, 2.6.1.27
   2-Oxoglutarate + L-Tryptophan ⇌ L-Glutamate + Indolepyruvate  (cytosol)
   Genes: k141_37_1550_2665
2. 5-Hydroxy-L-tryptophan:2-oxoglutarate aminotransferase (rxn01947_c0), EC 2.6.1.1, 2.6.1.57, 2.6.1.27
   2-Oxoglutarate + 5-Hydroxy-L-tryptophan ⇌ L-Glutamate + 5-Hydroxyindolepyruvate  (cytosol)
   Genes: k141_37_1550_2665

PWY-8017-2
1. L-Tryptophan:2-oxoglutarate aminotransferase (rxn00483_c0), EC 2.6.1.1, 2.6.1.57, 2.6.1.27
   2-Oxoglutarate + L-Tryptophan ⇌ L-Glutamate + Indolepyruvate  (cytosol)
   Genes: k141_37_1550_2665
2. 5-Hydroxy-L-tryptophan:2-oxoglutarate aminotransferase (rxn01947_c0), EC 2.6.1.1, 2.6.1.57, 2.6.1.27
   2-Oxoglutarate + 5-Hydroxy-L-tryptophan ⇌ L-Glutamate + 5-Hydroxyindolepyruvate  (cytosol)
   Genes: k141_37_1550_2665

L-homophenylalanine biosynthesis
1. L-Phenylalanine:2-oxoglutarate aminotransferase (rxn00493_c0), EC 2.6.1.1, 2.6.1.57, 2.6.1.27
   2-Oxoglutarate + L-Phenylalanine ⇌ L-Glutamate + Phenylpyruvate  (cytosol)
   Genes: k141_37_1550_2665

L-cysteine biosynthesis III (from L-homocysteine)
1. L-Cysteine hydrogen-sulfide-lyase (deaminating; pyruvate-forming) (rxn00566_c0), EC 4.4.1.13, 4.4.1.6, 4.4.1.8
   H2O + L-Cysteine → H+ + NH3 + Pyruvate + H2S  (cytosol)
   Genes: k141_85_54697_53570
2. L-Cystine L-Cysteine-lyase (deaminating) (rxn01735_c0), EC 4.4.1.13, 4.4.1.6, 4.4.1.8
   H2O + L-Cystine ⇌ NH3 + Pyruvate + Thiocysteine  (cytosol)
   Genes: k141_85_54697_53570

CDP-diacylglycerol biosynthesis II
1. sn-Glycerol-3-phosphate:NAD+ 2-oxidoreductase (rxn00611_c0), EC 1.1.1.94
   H+ + NADH + Glycerone-phosphate → NAD + Glycerol-3-phosphate  (cytosol)
   Genes: k141_101_21951_22928
2. sn-Glycerol-3-phosphate:NADP+ 2-oxidoreductase (rxn00612_c0), EC 1.1.1.94
   H+ + NADPH + Glycerone-phosphate → NADP + Glycerol-3-phosphate  (cytosol)
   Genes: k141_101_21951_22928

CDP-diacylglycerol biosynthesis I
1. sn-Glycerol-3-phosphate:NAD+ 2-oxidoreductase (rxn00611_c0), EC 1.1.1.94
   H+ + NADH + Glycerone-phosphate → NAD + Glycerol-3-phosphate  (cytosol)
   Genes: k141_101_21951_22928
2. sn-Glycerol-3-phosphate:NADP+ 2-oxidoreductase (rxn00612_c0), EC 1.1.1.94
   H+ + NADPH + Glycerone-phosphate → NADP + Glycerol-3-phosphate  (cytosol)
   Genes: k141_101_21951_22928

CDP-diacylglycerol biosynthesis III
1. sn-Glycerol-3-phosphate:NAD+ 2-oxidoreductase (rxn00611_c0), EC 1.1.1.94
   H+ + NADH + Glycerone-phosphate → NAD + Glycerol-3-phosphate  (cytosol)
   Genes: k141_101_21951_22928
2. sn-Glycerol-3-phosphate:NADP+ 2-oxidoreductase (rxn00612_c0), EC 1.1.1.94
   H+ + NADPH + Glycerone-phosphate → NADP + Glycerol-3-phosphate  (cytosol)
   Genes: k141_101_21951_22928

glycerol degradation I
1. ATP:glycerol 3-phosphotransferase (rxn00615_c0), EC 2.7.1.30
   ATP + Glycerol → ADP + H+ + Glycerol-3-phosphate  (cytosol)
   Genes: k141_78_45020_43551

L-cysteine degradation III
1. L-Cysteine:2-oxoglutarate aminotransferase (rxn00647_c0), EC 2.6.1.1
   2-Oxoglutarate + L-Cysteine ⇌ L-Glutamate + Mercaptopyruvate  (cytosol)
   Genes: k141_37_1550_2665

putrescine degradation I
1. 3-aminopropanal:NAD+ oxidoreductase (rxn00653_c0), EC 1.2.1.3, 1.1.1.70
   2 H+ + NADH + beta-Alanine ⇌ H2O + NAD + 3-Aminopropanal  (cytosol)
   Genes: k141_62_6360_7634
2. 4-aminobutanal:NAD+ 1-oxidoreductase (rxn01851_c0), EC 1.2.1.3, 1.1.1.70
   H2O + NAD + 4-Aminobutanal → 2 H+ + NADH + GABA  (cytosol)
   Genes: k141_62_6360_7634

L-lysine degradation I
1. 3-aminopropanal:NAD+ oxidoreductase (rxn00653_c0), EC 1.2.1.3, 1.1.1.70
   2 H+ + NADH + beta-Alanine ⇌ H2O + NAD + 3-Aminopropanal  (cytosol)
   Genes: k141_62_6360_7634
2. 4-aminobutanal:NAD+ 1-oxidoreductase (rxn01851_c0), EC 1.2.1.3, 1.1.1.70
   H2O + NAD + 4-Aminobutanal → 2 H+ + NADH + GABA  (cytosol)
   Genes: k141_62_6360_7634

putrescine degradation IV
1. 3-aminopropanal:NAD+ oxidoreductase (rxn00653_c0), EC 1.2.1.3, 1.1.1.70
   2 H+ + NADH + beta-Alanine ⇌ H2O + NAD + 3-Aminopropanal  (cytosol)
   Genes: k141_62_6360_7634
2. 4-aminobutanal:NAD+ 1-oxidoreductase (rxn01851_c0), EC 1.2.1.3, 1.1.1.70
   H2O + NAD + 4-Aminobutanal → 2 H+ + NADH + GABA  (cytosol)
   Genes: k141_62_6360_7634

putrescine degradation V
1. 3-aminopropanal:NAD+ oxidoreductase (rxn00653_c0), EC 1.2.1.3, 1.1.1.70
   2 H+ + NADH + beta-Alanine ⇌ H2O + NAD + 3-Aminopropanal  (cytosol)
   Genes: k141_62_6360_7634
2. 4-aminobutanal:NAD+ 1-oxidoreductase (rxn01851_c0), EC 1.2.1.3, 1.1.1.70
   H2O + NAD + 4-Aminobutanal → 2 H+ + NADH + GABA  (cytosol)
   Genes: k141_62_6360_7634

L-lysine degradation X
1. 3-aminopropanal:NAD+ oxidoreductase (rxn00653_c0), EC 1.2.1.3, 1.1.1.70
   2 H+ + NADH + beta-Alanine ⇌ H2O + NAD + 3-Aminopropanal  (cytosol)
   Genes: k141_62_6360_7634
2. 4-aminobutanal:NAD+ 1-oxidoreductase (rxn01851_c0), EC 1.2.1.3, 1.1.1.70
   H2O + NAD + 4-Aminobutanal → 2 H+ + NADH + GABA  (cytosol)
   Genes: k141_62_6360_7634

pyrimidine nucleobases salvage I
1. UMP:diphosphate phospho-alpha-D-ribosyltransferase (rxn00711_c0), EC 2.4.2.9
   PRPP + Uracil → H+ + UMP + PPi  (cytosol)
   Genes: k141_96_19192_19800

L-valine degradation II
1. Glycerol:NAD+ oxidoreductase (rxn00763_c0), EC 1.1.1.21, 1.1.1.139
   NAD + Glycerol ⇌ H+ + NADH + D-Glyceraldehyde  (cytosol)
   Genes: k141_121_14547_15329 or k141_123_20084_17490

pyruvate fermentation to ethanol II
1. Glycerol:NAD+ oxidoreductase (rxn00763_c0), EC 1.1.1.21, 1.1.1.139
   NAD + Glycerol ⇌ H+ + NADH + D-Glyceraldehyde  (cytosol)
   Genes: k141_121_14547_15329 or k141_123_20084_17490

3-methylbutanol biosynthesis (engineered)
1. Glycerol:NAD+ oxidoreductase (rxn00763_c0), EC 1.1.1.21, 1.1.1.139
   NAD + Glycerol ⇌ H+ + NADH + D-Glyceraldehyde  (cytosol)
   Genes: k141_121_14547_15329 or k141_123_20084_17490

(S)-propane-1,2-diol degradation
1. Glycerol:NAD+ oxidoreductase (rxn00763_c0), EC 1.1.1.21, 1.1.1.139
   NAD + Glycerol ⇌ H+ + NADH + D-Glyceraldehyde  (cytosol)
   Genes: k141_121_14547_15329 or k141_123_20084_17490
2. ATP:branched-chain-fatty-acid 1-phosphotransferase (rxn02812_c0), EC 2.7.2.7, 2.7.2.1, 2.7.2.15, 2.7.2.14
   ATP + H+ + Isobutyrate ⇌ ADP + 2-Methylpropionyl phosphate  (cytosol)
   Genes: k141_123_72282_71104

pyruvate fermentation to isobutanol (engineered)
1. Glycerol:NAD+ oxidoreductase (rxn00763_c0), EC 1.1.1.21, 1.1.1.139
   NAD + Glycerol ⇌ H+ + NADH + D-Glyceraldehyde  (cytosol)
   Genes: k141_121_14547_15329 or k141_123_20084_17490

butanol and isobutanol biosynthesis (engineered)
1. Glycerol:NAD+ oxidoreductase (rxn00763_c0), EC 1.1.1.21, 1.1.1.139
   NAD + Glycerol ⇌ H+ + NADH + D-Glyceraldehyde  (cytosol)
   Genes: k141_121_14547_15329 or k141_123_20084_17490

PRPP biosynthesis
1. ATP:D-ribose-5-phosphate diphosphotransferase (rxn00770_c0), EC 2.7.6.1
   ATP + ribose-5-phosphate → H+ + AMP + PRPP  (cytosol)
   Genes: k141_92_21738_22664
2. ATP:D-ribose-5-phosphate diphosphotransferase (rxn15108_c0), EC 2.7.6.1
   ATP + alpha-D-Ribose 5-phosphate → H+ + AMP + PRPP  (cytosol)
   Genes: k141_92_21738_22664

D-galactonate degradation
1. 2-dehydro-3-deoxy-D-galactonate-6-phosphate D-glyceraldehyde-3-phosphate-lyase (pyruvate-forming) (rxn00783_c0), EC 4.1.2.55, 4.1.2.14
   2-Dehydro-3-deoxy-D-galactonate 6-phosphate ⇌ Pyruvate + Glyceraldehyde3-phosphate  (cytosol)

L-glucose degradation
1. 2-dehydro-3-deoxy-D-galactonate-6-phosphate D-glyceraldehyde-3-phosphate-lyase (pyruvate-forming) (rxn00783_c0), EC 4.1.2.55, 4.1.2.14
   2-Dehydro-3-deoxy-D-galactonate 6-phosphate ⇌ Pyruvate + Glyceraldehyde3-phosphate  (cytosol)

pyrimidine ribonucleosides salvage II
1. Uridine ribohydrolase (rxn00797_c0), EC 3.2.2.3
   H2O + Uridine ⇌ Uracil + D-Ribose  (cytosol)
   Genes: k141_100_50027_51718
2. Uridine ribohydrolase (rxn15118_c0), EC 3.2.2.3
   H2O + Uridine ⇌ Uracil + beta-D-Ribofuranose  (cytosol)
   Genes: k141_100_50027_51718

pyrimidine ribonucleosides salvage III
1. Uridine ribohydrolase (rxn00797_c0), EC 3.2.2.3
   H2O + Uridine ⇌ Uracil + D-Ribose  (cytosol)
   Genes: k141_100_50027_51718
2. Uridine ribohydrolase (rxn15118_c0), EC 3.2.2.3
   H2O + Uridine ⇌ Uracil + beta-D-Ribofuranose  (cytosol)
   Genes: k141_100_50027_51718

inosine-5'-phosphate biosynthesis I
1. N6-(1,2-dicarboxyethyl)AMP AMP-lyase (fumarate-forming) (rxn00800_c0), EC 4.3.2.2
   Adenylosuccinate ⇌ AMP + Fumarate  (cytosol)
   Genes: k141_103_1968_676
2. 1-(5'-Phosphoribosyl)-5-amino-4-(N-succinocarboxamide)-imidazole AMP-lyase (rxn03136_c0), EC 4.3.2.2
   SAICAR ⇌ H+ + Fumarate + AICAR  (cytosol)
   Genes: k141_103_1968_676

IMPSYN-HIGH-HCO3
1. N6-(1,2-dicarboxyethyl)AMP AMP-lyase (fumarate-forming) (rxn00800_c0), EC 4.3.2.2
   Adenylosuccinate ⇌ AMP + Fumarate  (cytosol)
   Genes: k141_103_1968_676
2. 1-(5'-Phosphoribosyl)-5-amino-4-(N-succinocarboxamide)-imidazole AMP-lyase (rxn03136_c0), EC 4.3.2.2
   SAICAR ⇌ H+ + Fumarate + AICAR  (cytosol)
   Genes: k141_103_1968_676

pyruvate fermentation to butanol II (engineered)
1. butanal:NAD+ oxidoreductase (CoA-acylating) (rxn00869_c0), EC 1.2.1.57
   NAD + CoA + Butanal ⇌ H+ + NADH + Butyryl-CoA  (cytosol)
   Genes: k141_123_20084_17490
2. butanal:NADP+ oxidoreductase (CoA-acylating) (rxn00870_c0), EC 1.2.1.57
   NADP + CoA + Butanal ⇌ H+ + NADPH + Butyryl-CoA  (cytosol)
   Genes: k141_123_20084_17490

formaldehyde oxidation VII (THF pathway)
1. 5,10-methylenetetrahydrofolate:NADP+ oxidoreductase (rxn00907_c0), EC 1.5.1.5
   NADP + 5-10-Methylenetetrahydrofolate ⇌ NADPH + 5-10-Methenyltetrahydrofolate  (cytosol)
   Genes: k141_103_2829_1996
2. 5,10-Methenyltetrahydrofolate 5-hydrolase(decyclizing) (rxn01211_c0), EC 3.5.4.9
   H2O + 5-10-Methenyltetrahydrofolate ⇌ H+ + 10-Formyltetrahydrofolate  (cytosol)
   Genes: k141_103_2829_1996